Transport in Treponema pallidum subsp. pallidum
Subsystem of 161.90 (emmamglass/PATHGENN), a genome-scale metabolic model of Treponema pallidum subsp. pallidum. It holds 47 reactions.
The model file names no subsystems; reactions are grouped by the subsystem or pathway that their identifiers have in BiGG, VMH, KEGG or MetaCyc, so a group may be only a fragment of its pathway.

1. Nitrogen exchange, diffusion (rxn10577_c)
   N2 [extracellular] ⇌ N2 [cytosol]

2. Biotin ABC transporter (rxn05223_c)
   BIOT [extracellular] + H2O [extracellular] + ATP [cytosol] → ADP [cytosol] + Phosphate [cytosol] + H+ [cytosol] + BIOT [cytosol]

3. Cotransport of L-alanine and H+ (rxn47859_c)
   2 L-Alanine [extracellular] + 2 H+ [extracellular] ⇌ 2 L-Alanine [cytosol] + 2 H+ [cytosol]

4. TRANS-RXN-227.cm (rxn29082_c)
   Citrulline [extracellular] ⇌ Citrulline [cytosol]

5. Cotransport of L-leucine and H+ (rxn46214_c)
   2 L-Leucine [extracellular] + 2 H+ [extracellular] ⇌ 2 L-Leucine [cytosol] + 2 H+ [cytosol]

6. Na+/Proline-L Symporter (rxn05221_c)
   L-Proline [extracellular] + Na+ [extracellular] ⇌ L-Proline [cytosol] + Na+ [cytosol]

7. L-proline transport via diffusion (extracellular to periplasm) (rxn09193_c)
   L-Proline [extracellular] ⇌ L-Proline [cytosol]

8. calcium (Ca+2) transport via diffusion (extracellular to periplasm) (rxn08186_c)
   Ca2+ [extracellular] ⇌ Ca2+ [cytosol]

9. Cotransport of L-phenylalanine and H+ (rxn40745_c)
   2 L-Phenylalanine [extracellular] + 2 H+ [extracellular] ⇌ 2 L-Phenylalanine [cytosol] + 2 H+ [cytosol]

10. Dicarboxylate/tricarboxylate carrier (oaa:akg) (rxn34517_c)
   2-Oxoglutarate [extracellular] + Oxaloacetate [extracellular] ⇌ 2-Oxoglutarate [cytosol] + Oxaloacetate [cytosol]

11. Trans-Rxnavi-26433.Ce.Brachyexp.2-Deoxyribose_2-Deoxyribose (rxn29369_c)
   Thyminose [extracellular] ⇌ Thyminose [cytosol]

12. Methanesulfonic acid transport via proton symport (rxn12592_c)
   methanesulfonate [extracellular] + H+ [extracellular] ⇌ methanesulfonate [cytosol] + H+ [cytosol]

13. Vitamin B6 Transport (Plasma Membrane) (rxn13097_c)
   Pyridoxol [extracellular] ⇌ Pyridoxol [cytosol]

14. nitrate transport in via proton symport (rxn05627_c)
   Nitrate [extracellular] + H+ [extracellular] ⇌ H+ [cytosol] + Nitrate [cytosol]

15. Cotransport of L-histidine and H+ (rxn44825_c)
   2 L-Histidine [extracellular] + 2 H+ [extracellular] ⇌ 2 L-Histidine [cytosol] + 2 H+ [cytosol]

16. Cotransport of L-methionine and H+ (rxn47471_c)
   2 L-Methionine [extracellular] + 2 H+ [extracellular] ⇌ 2 L-Methionine [cytosol] + 2 H+ [cytosol]

17. nitrite Reductase (Menaquinole-8, periplasm) (rxn09019_c)
   Nitrite [extracellular] + 3 Menaquinol 8 [extracellular] + H+ [extracellular] → 3 Menaquinone 8 [cytosol] + 2 H2O [cytosol] + NH3 [cytosol]

18. Trithionate Reductase (rxn30531_c)
   Trithionate [extracellular] + Menaquinol 8 [extracellular] ⇌ H2S2O3 [cytosol] + Sulfite [cytosol] + Menaquinone 8 [cytosol]

19. 3-Oxalomalate transport via proton symport (rxn12545_c)
   3-Oxalomalate [extracellular] + 3 H+ [extracellular] ⇌ 3-Oxalomalate [cytosol] + 3 H+ [cytosol]

20. ATP phosphohydrolase (polar-amino-acid-importing) (rxn18579_c), EC 3.6.3.21
   L-Tyrosine [extracellular] + H2O [extracellular] + ATP [cytosol] → ADP [cytosol] + Phosphate [cytosol] + H+ [cytosol] + L-Tyrosine [cytosol]

21. Nicotinamide Transport (rxn10867_c)
   Nicotinamide [extracellular] ⇌ Nicotinamide [cytosol]

22. Pantothenate transport via diffusion (extracellular to periplasm) (rxn09166_c)
   PAN [extracellular] ⇌ PAN [cytosol]

23. Chloride/Proton Antiport (rxn08233_c)
   2 Cl- [extracellular] + H+ [extracellular] ⇌ H+ [cytosol] + 2 Cl- [cytosol]

24. L-threonine transport via diffusion (extracellular to periplasm) (rxn09307_c)
   L-Threonine [extracellular] ⇌ L-Threonine [cytosol]

25. Mg2+-Importing Atpase (rxn08924_c), EC 3.6.3.2, 7.2.2.m
   Mg [extracellular] + H2O [extracellular] + ATP [cytosol] → ADP [cytosol] + Phosphate [cytosol] + H+ [cytosol] + Mg [cytosol]

26. Folate Transport (Plasma Membrane) (rxn29888_c)
   Folate [extracellular] ⇌ Folate [cytosol]

27. tryptophan uptake (rxn05222_c)
   L-Tryptophan [extracellular] ⇌ L-Tryptophan [cytosol]

28. Atp Phosphohydrolase (Polar-Amino-Acid-Importing) (rxn10144_c), EC 3.6.3.21
   H2O [extracellular] + ATP [cytosol] + L-Asparagine [extracellular] → ADP [cytosol] + Phosphate [cytosol] + H+ [cytosol] + L-Asparagine [cytosol]

29. Light_rxn_2 (rxn31585_c)
   3 Phosphate [extracellular] + 3 ADP [cytosol] + 14 H+ [extracellular] ⇌ 3 H2O [cytosol] + 3 ATP [cytosol] + 11 H+ [cytosol]

30. deoxycytidine transport via diffusion (extracellular to periplasm) (rxn08317_c)
   Deoxycytidine [extracellular] ⇌ Deoxycytidine [cytosol]

31. Rxnbwi-115367.Ce (rxn05166_c)
   Co2+ [extracellular] + H2O [extracellular] + ATP [cytosol] ⇌ ADP [cytosol] + Phosphate [cytosol] + H+ [cytosol] + Co2+ [cytosol]

32. Thiamine Transport Via Abc System (rxn05177_c), EC 7.6.2.p
   Thiamin [extracellular] + H2O [extracellular] + ATP [cytosol] → ADP [cytosol] + Phosphate [cytosol] + H+ [cytosol] + Thiamin [cytosol]

33. Cotransport of L-cysteine and H+ (rxn47074_c)
   2 L-Cysteine [extracellular] + 2 H+ [extracellular] ⇌ 2 H+ [cytosol] + 2 L-Cysteine [cytosol]

34. Riboflavin permease (rxn05224_c)
   Riboflavin [extracellular] ⇌ Riboflavin [cytosol]

35. Abc-Type Manganese Permease Complex (rxn05149_c), EC 3.6.3.35, 3.A.1.15.-, 7.2.2.c
   Mn2+ [extracellular] + H2O [extracellular] + ATP [cytosol] ⇌ Mn2+ [cytosol] + ADP [cytosol] + Phosphate [cytosol] + H+ [cytosol]

36. D-fructose transport via diffusion (extracellular to periplasm) (rxn08537_c)
   D-Fructose [extracellular] ⇌ D-Fructose [cytosol]

37. Nonpolar-Amino-Acid-Transporting Atpase (rxn05165_c), EC 3.6.3.22
   L-Proline [extracellular] + H2O [extracellular] + ATP [cytosol] → ADP [cytosol] + Phosphate [cytosol] + H+ [cytosol] + L-Proline [cytosol]

38. Light_rxn_1 (rxn31584_c)
   2 NADPH [cytosol] + O2 [cytosol] + 14 H+ [cytosol] → 2 H2O [extracellular] + 2 NADP [cytosol] + 12 H+ [extracellular]

39. adenosine transport via diffusion (extracellular to periplasm) (rxn08069_c)
   Adenosine [extracellular] ⇌ Adenosine [cytosol]

40. Trans-Rxnbwi-115362.Ce.Maizeexp.Val_Val (rxn05245_c)
   L-Valine [extracellular] ⇌ L-Valine [cytosol]

41. rxn46442_c, EC 7.2.4.d
   H+ [extracellular] + Malonate [extracellular] + Na+ [extracellular] ⇌ CO2 [cytosol] + Acetate [cytosol] + Na+ [cytosol]

42. Cotransport of L-serine and H+ (rxn42988_c)
   2 L-Serine [extracellular] + 2 H+ [extracellular] ⇌ 2 L-Serine [cytosol] + 2 H+ [cytosol]

43. L-Lysine Transport Out Via Proton Antiport Reversible (rxn05305_c)
   L-Lysine [extracellular] + H+ [extracellular] ⇌ L-Lysine [cytosol] + H+ [cytosol]

44. aspartate-glutamate peroxisomal shuttle (rxn09865_c)
   L-Glutamate [extracellular] + L-Aspartate [extracellular] ⇌ L-Glutamate [cytosol] + L-Aspartate [cytosol]

45. Trans-Rxnbwi-115637.Ce.Maizeexp.Ile_Ile (rxn05244_c)
   H+ [extracellular] + L-Isoleucine [extracellular] ⇌ H+ [cytosol] + L-Isoleucine [cytosol]

46. sodium independent glutamine/arginine exchange (rxn27379_c)
   L-Arginine [extracellular] + L-Glutamine [extracellular] ⇌ L-Arginine [cytosol] + L-Glutamine [cytosol]

47. Cotransport of L-glycine and H+ (rxn42058_c)
   2 Glycine [extracellular] + 2 H+ [extracellular] ⇌ 2 Glycine [cytosol] + 2 H+ [cytosol]